Aminobenzoate degradation - Heyndrickxia coagulans 36D1
KEGG pathway bag00627
Organism: Heyndrickxia coagulans 36D1 (Prokaryotes > Bacteria > Bacilli > Heyndrickxia)
Projected from a reference pathway through KEGG orthologs, so not all of it need apply to this organism.
Class: Metabolism > Xenobiotics biodegradation and metabolism

## Reactions
* Benzoyl phosphate => Benzoate. Benzoyl phosphate + H2O <=> Benzoate + Orthophosphate (R01421, EC 3.6.1.7). Catalysed by acylphosphatase: Bcoa_2768.
* Benzamide => Benzoate. Benzamide + H2O <=> Benzoate + Ammonia (R05590, EC 3.5.1.4). Catalysed by amidase: Bcoa_0232, Bcoa_0711, Bcoa_1717, Bcoa_1889, Bcoa_0636.
